Modeling in Synechocystis sp. PCC 6803
Subsystem of iSynCJ816 (knicos/GEM), a genome-scale metabolic model of Synechocystis sp. PCC 6803. It holds 8 reactions.

Boundary reactions, cytosol, leaves the system: S-Methyl-5-thio-D-ribulose 1-phosphate; Cyanophycin; DNA 5-methylcytosine; DNA; Glycogen; Poly-beta-hydroxybutyrate; Cyanophycin polymer; alpha-Ribazole.